Path2Models BMID000000141474: Nicotinate and nicotinamide metabolism
Organism: Roseobacter denitrificans (strain ATCC 33942 / OCh 114)
23 reactions and 28 genes.
The model assigns no subsystems; reactions are grouped by the KEGG pathway of their KEGG reaction, so a group may be only a fragment of its pathway. Arrows are two-way because the pipeline did not curate directions.

1. Maleate cis-trans-isomerase (MNXR3385_i), EC 5.2.1.1
   fumarate(2-) ⇌ maleate(2-)  (intracellular)
   Genes: RD1_3471

2. 6-oxo-1,4,5,6-tetrahydronicotinate amidohydrolase (MNXR8773_i), EC 3.5.2.18
   2 H2O + 1,4,5,6-tetrahydro-6-oxonicotinate ⇌ NH4(+) + 2-formylglutarate(2-)  (intracellular)
   Genes: RD1_1529

3. deamido-NAD+:ammonia ligase (AMP-forming) (MNXR3769_i), EC 6.3.1.5, 6.3.5.1
   H(+) + diphosphate(3-) + AMP + NAD(+) ⇌ NH4(+) + ATP + deamido-NAD(2-)  (intracellular)
   Genes: RD1_1215 or MetaCyc_GJIZ_1140_MONOMER

4. Deamino-NAD+ nucleotidohydrolase (MNXR1659_i), EC 3.6.1.22, 3.6.1.9
   H2O + deamido-NAD(2-) ⇌ 2 H(+) + AMP + nicotinate beta-D-ribonucleotide  (intracellular)
   Genes: RD1_1259

5. Nicotinate-nucleotide:pyrophosphate phosphoribosyltransferase (carboxylating) (MNXR55770_i), EC 2.4.2.19
   2 H(+) + 5-phosphoribosyl diphosphate + quinolinate(2-) ⇌ diphosphate(3-) + CO(2) + nicotinate beta-D-ribonucleotide  (intracellular)
   Genes: RD1_1527 or MetaCyc_GJIZ_1439_MONOMER

6. Nicotinate D-ribonucleotide phosphohydrolase (MNXR3870_i), EC 3.1.3.5
   nicotinate beta-D-ribonucleotide + H2O ⇌ beta-D-ribosylnicotinate + phosphate  (intracellular)
   Genes: RD1_3249 or RD1_3959

7. Nicotinate D-ribonucleoside:orthophosphate ribosyltransferase (MNXR3856_i), EC 2.4.2.1
   H(+) + nicotinate + alpha-D-ribose 1-phosphate(2-) ⇌ beta-D-ribosylnicotinate + phosphate  (intracellular)
   Genes: RD1_1634

8. ATP:nicotinamide-nucleotide adenylyltransferase (MNXR3836_i), EC 2.7.7.1, 2.7.7.18
   H(+) + nicotinate beta-D-ribonucleotide + ATP ⇌ diphosphate(3-) + deamido-NAD(2-)  (intracellular)
   Genes: RD1_1243 or MetaCyc_GJIZ_1166_MONOMER

9. Deamido-NAD+:L-glutamine amido-ligase (AMP-forming) (MNXR33034_i), EC 6.3.1.5, 6.3.5.1
   H2O + ATP + deamido-NAD(2-) + L-glutamine zwitterion ⇌ H(+) + diphosphate(3-) + AMP + NAD(+) + L-glutamate  (intracellular)
   Genes: RD1_1215 or MetaCyc_GJIZ_1140_MONOMER

10. L-aspartate:NAD+ oxidoreductase (deaminating) (MNXR55081_i), EC 1.4.1.21
   H(+) + H(+) + NADH(2-) + Iminoaspartate ⇌ L-aspartate(1-) + NAD(+)  (intracellular)
   Genes: RD1_3642

11. L-aspartate:NADP+ oxidoreductase (deaminating) (MNXR60407_i), EC 1.4.1.21
   H(+) + H(+) + Iminoaspartate + NADPH ⇌ L-aspartate(1-) + NADP(+)  (intracellular)
   Genes: RD1_3642

12. L-aspartate:oxygen oxidoreductase (MNXR55085_i), EC 1.4.3.16
   H(+) + hydrogen peroxide + Iminoaspartate ⇌ dioxygen + L-aspartate(1-)  (intracellular)
   Genes: RD1_3642 or MetaCyc_GJIZ_1534_MONOMER

13. ATP:NAD+ 2'-phosphotransferase (MNXR3759_i), EC 2.7.1.23
   H(+) + NADP(+) + ADP ⇌ ATP + NAD(+)  (intracellular)
   Genes: RD1_3989 or RD1_3318 or RD1_3319 or MetaCyc_GJIZ_3757_MONOMER

14. NAD+ phosphohydrolase (MNXR3745_i), EC 3.6.1.22, 3.6.1.9, 6.5.1.2
   H2O + NAD(+) ⇌ 2 H(+) + AMP + beta-nicotinamide D-ribonucleotide  (intracellular)
   Genes: RD1_1259 or MetaCyc_GJIZ_3729_MONOMER

15. ATP:nicotinamide-nucleotide adenylyltransferase (MNXR3827_i), EC 2.7.7.1, 2.7.7.18
   H(+) + ATP + beta-nicotinamide D-ribonucleotide ⇌ diphosphate(3-) + NAD(+)  (intracellular)
   Genes: RD1_1243

16. NADPH:NAD+ oxidoreductase (MNXR3771_i), EC 1.6.1.1, 1.6.1.2
   NADPH + NAD(+) ⇌ NADH(2-) + NADP(+)  (intracellular)
   Genes: RD1_3318 or RD1_3319 or RD1_3989 or MetaCyc_GJIZ_3127_MONOMER or MetaCyc_GJIZ_3128_MONOMER

17. NADP+ 2'-phosphohydrolase (MNXR3767_i), EC 3.1.3.-
   H2O + NADP(+) ⇌ NAD(+) + phosphate  (intracellular)

18. Nicotinate D-ribonucleotide:diphosphate phosphoribosyltransferase (MNXR55749_i), EC 2.4.2.11
   H(+) + nicotinate + 5-phosphoribosyl diphosphate ⇌ diphosphate(3-) + nicotinate beta-D-ribonucleotide  (intracellular)
   Genes: RD1_0586 or MetaCyc_GJIZ_549_MONOMER

19. Nicotinamide ribonucleotide phosphohydrolase (MNXR15016_i), EC 3.1.3.5
   H2O + beta-nicotinamide D-ribonucleotide ⇌ beta-nicotinamide D-riboside + phosphate  (intracellular)
   Genes: RD1_3249 or RD1_3959 or MetaCyc_GJIZ_3729_MONOMER or MetaCyc_GJIZ_1851_MONOMER

20. N-ribosylnicotinamide ribohydrolase (MNXR56074_i), EC 3.2.2.1, 3.2.2.3
   H(+) + nicotinamide + beta-D-ribose ⇌ beta-nicotinamide D-riboside + H2O  (intracellular)
   Genes: RD1_3134

21. N-Ribosylnicotinamide:orthophosphate ribosyltransferase (MNXR4360_i), EC 2.4.2.1
   H(+) + nicotinamide + alpha-D-ribose 1-phosphate(2-) ⇌ beta-nicotinamide D-riboside + phosphate  (intracellular)
   Genes: RD1_1634

22. Nicotinamide amidohydrolase (MNXR3835_i), EC 3.5.1.19
   H2O + nicotinamide ⇌ NH4(+) + nicotinate  (intracellular)
   Genes: RD1_0585 or MetaCyc_GJIZ_33_MONOMER or MetaCyc_GJIZ_548_MONOMER

23. glycerone phosphate:iminosuccinate alkyltransferase (cyclizing) (MNXR55871_i), EC 2.5.1.72
   Iminoaspartate + glycerone phosphate ⇌ 2 H2O + quinolinate(2-) + phosphate  (intracellular)